Pathway: Metabolic pathways - Colobus angolensis palliatus (Angola colobus) (part 12 of 15)
KEGG pathway cang01100
Organism: Colobus angolensis palliatus (Angola colobus) (Eukaryotes > Animals > Mammals > Primates)
Projected from a reference pathway through KEGG orthologs, so not all of it need apply to this organism.

Further reactions:
  Raffinose <=> Sucrose. Raffinose + H2O <=> D-Galactose + Sucrose (R01103, EC 3.2.1.22). Catalysed by alpha-galactosidase: GLA (105520678).
  Melibiose <=> D-Glucose. Melibiose + H2O <=> D-Galactose + D-Glucose (R01101, EC 3.2.1.22). Catalysed by alpha-galactosidase: GLA.
  D-Gal alpha 1->6D-Gal alpha 1->6D-Glucose <=> D-Galactose. D-Gal alpha 1->6D-Gal alpha 1->6D-Glucose + H2O <=> D-Galactose + Melibiose (R05549, EC 3.2.1.22). Catalysed by alpha-galactosidase: GLA.
  Raffinose <=> Stachyose. Stachyose + H2O <=> Raffinose + D-Galactose (R03634, EC 3.2.1.22). Catalysed by alpha-galactosidase: GLA.
  1-Alkyl-2-acylglycerol <=> 1-Alkyl-2-acylglycerophosphoethanolamine. CDP-ethanolamine + 1-Alkyl-2-acylglycerol <=> CMP + 1-Alkyl-2-acylglycerophosphoethanolamine (R06364, EC 2.7.8.1). Catalysed by ethanolaminephosphotransferase: SELENOI; choline/ethanolamine phosphotransferase: CEPT1.
  sn-Glycerol 3-phosphate <=> Glycerone phosphate. sn-Glycerol 3-phosphate + NAD+ <=> Glycerone phosphate + NADH + H+ (R00842, EC 1.1.1.8). Catalysed by glycerol-3-phosphate dehydrogenase (NAD+): GPD1 (105507602), GPD1L (105525844).
  sn-Glycerol 3-phosphate <=> Glycerol. ATP + Glycerol <=> ADP + sn-Glycerol 3-phosphate (R00847, EC 2.7.1.30). Catalysed by glycerol kinase: GK2 (105511578), 105524413, GK (105524534).
  sn-Glycerol 3-phosphate <=> Glycerone phosphate. sn-Glycerol 3-phosphate + FAD <=> Glycerone phosphate + FADH2 (R00848, EC 1.1.5.3). Catalysed by glycerol-3-phosphate dehydrogenase: GPD2 (105516852).
  Acylglycerone phosphate <=> O-Alkylglycerone phosphate. Acylglycerone phosphate + Long-chain alcohol <=> O-Alkylglycerone phosphate + Long-chain acid anion (R04311, EC 2.5.1.26). Catalysed by alkyldihydroxyacetonephosphate synthase: AGPS (105513181).
  1-Alkyl-2-acetyl-sn-glycerol <=> 2-Acetyl-1-alkyl-sn-glycero-3-phosphocholine. CDP-choline + 1-Alkyl-2-acetyl-sn-glycerol <=> CMP + 2-Acetyl-1-alkyl-sn-glycero-3-phosphocholine (R04321, EC 2.7.8.2). Catalysed by diacylglycerol cholinephosphotransferase: CHPT1; choline/ethanolamine phosphotransferase: CEPT1.
  2-Acetyl-1-alkyl-sn-glycero-3-phosphocholine <=> 1-Organyl-2-lyso-sn-glycero-3-phosphocholine. Acetyl-CoA + 1-Organyl-2-lyso-sn-glycero-3-phosphocholine <=> CoA + 2-Acetyl-1-alkyl-sn-glycero-3-phosphocholine (R03437, EC 2.3.1.67). Catalysed by lysophospholipid acyltransferase: LPCAT4 (105505040).
  1-Organyl-2-lyso-sn-glycero-3-phosphocholine <=> 1-Radyl-2-acyl-sn-glycero-3-phosphocholine. 1-Radyl-2-acyl-sn-glycero-3-phosphocholine + H2O <=> 1-Organyl-2-lyso-sn-glycero-3-phosphocholine + Carboxylate (R07387, EC 3.1.1.4). Catalysed by secretory phospholipase A2: PLA2G12B, PLA2G2C, PLA2G2F, PLA2G2D, PLA2G5, PLA2G2A, PLA2G2E, PLA2G3, PLA2G12A, PLA2G1B; phospholipase B1, membrane-associated: PLB1; cytosolic phospholipase A2: PLA2G4A, PLA2G4F, PLA2G4C, PLA2G4B, PLA2G4E, PLA2G4D; calcium-independent phospholipase A2: PLA2G6; HRAS-like suppressor 3: PLAAT2, PLAAT3.
  2-Acetyl-1-alkyl-sn-glycero-3-phosphocholine <=> 1-Organyl-2-lyso-sn-glycero-3-phosphocholine. 2-Acetyl-1-alkyl-sn-glycero-3-phosphocholine + H2O <=> 1-Organyl-2-lyso-sn-glycero-3-phosphocholine + Acetate (R04452, EC 3.1.1.47). Catalysed by platelet-activating factor acetylhydrolase: PAFAH2 (105521401), PLA2G7 (105524866); platelet-activating factor acetylhydrolase IB subunit alpha: PAFAH1B1 (105521804); platelet-activating factor acetylhydrolase IB subunit beta/gamma: PAFAH1B2 (105501069), PAFAH1B3 (105507877).
  1,2-Diacyl-sn-glycerol <=> Phosphatidate. ATP + 1,2-Diacyl-sn-glycerol <=> ADP + Phosphatidate (R02240, EC 2.7.1.107). Catalysed by diacylglycerol kinase (ATP): DGKA (105500569), DGKQ (105508057), DGKH (105510578), DGKI (105511160), DGKB (105512368), DGKK (105514975), DGKD (105518860), DGKG (105519840), DGKE (105520126), DGKZ (105527111).
  N-Acetyl-D-glucosamine 6-phosphate <=> D-Glucosamine 6-phosphate. N-Acetyl-D-glucosamine 6-phosphate + H2O <=> D-Glucosamine 6-phosphate + Acetate (R02059, EC 3.5.1.25). Catalysed by N-acetylglucosamine-6-phosphate deacetylase: AMDHD2 (105501473).
  cis-4-Hydroxy-D-proline <=> 1-Pyrroline-4-hydroxy-2-carboxylate. cis-4-Hydroxy-D-proline + Oxygen <=> 1-Pyrroline-4-hydroxy-2-carboxylate + Hydrogen peroxide (R04221, EC 1.4.3.3). Catalysed by D-amino-acid oxidase: DAO.
  3-(Methylthio)propanoate <=> 1,2-Dihydroxy-5-(methylthio)pent-1-en-3-one. 1,2-Dihydroxy-5-(methylthio)pent-1-en-3-one + Oxygen <=> 3-(Methylthio)propanoate + Formate + CO (R07363, EC 1.13.11.53). Catalysed by 1,2-dihydroxy-3-keto-5-methylthiopentene dioxygenase: ADI1.
  Ethylene oxide <=> Ethylene glycol. Ethylene oxide + H2O <=> Ethylene glycol (R05842, EC 3.3.2.10). Catalysed by soluble epoxide hydrolase / lipid-phosphate phosphatase: EPHX2 (105513660).
  Phytic acid <=> 1-Diphosinositol pentakisphosphate. ATP + Phytic acid <=> ADP + 1-Diphosinositol pentakisphosphate (R05799, EC 2.7.4.24). Catalysed by inositol-hexakisphosphate/diphosphoinositol-pentakisphosphate 1-kinase: PPIP5K1 (105511087), PPIP5K2 (105524726).
  1-Diphosinositol pentakisphosphate <=> 1D-myo-Inositol 1,5-bis(diphosphate) 2,3,4,6-tetrakisphosphate. ATP + 1-Diphosinositol pentakisphosphate <=> ADP + 1D-myo-Inositol 1,5-bis(diphosphate) 2,3,4,6-tetrakisphosphate (R10548, EC 2.7.4.21). Catalysed by inositol-hexakisphosphate 5-kinase: IP6K1 (105509691), IP6K2 (105509725), IP6K3 (105514216).
  Phytic acid <=> 5-PP-InsP5. ATP + Phytic acid <=> ADP + 5-PP-InsP5 (R09087, EC 2.7.4.21). Catalysed by inositol-hexakisphosphate 5-kinase: IP6K1, IP6K2, IP6K3.
  5-PP-InsP5 <=> 1D-myo-Inositol 1,5-bis(diphosphate) 2,3,4,6-tetrakisphosphate. ATP + 5-PP-InsP5 <=> ADP + 1D-myo-Inositol 1,5-bis(diphosphate) 2,3,4,6-tetrakisphosphate (R08964, EC 2.7.4.24). Catalysed by inositol-hexakisphosphate/diphosphoinositol-pentakisphosphate 1-kinase: PPIP5K1, PPIP5K2.
  Calcidiol <=> Secalciferol. Calcidiol + 2 Reduced adrenal ferredoxin + 2 H+ + Oxygen <=> Secalciferol + 2 Oxidized adrenal ferredoxin + H2O (R09516, EC 1.14.15.16). Catalysed by vitamin D3 24-hydroxylase: CYP24A1 (105507983).
  Calcitriol <=> Calcitetrol. Calcitriol + 2 Reduced adrenal ferredoxin + 2 H+ + Oxygen <=> Calcitetrol + 2 Oxidized adrenal ferredoxin + H2O (R09515, EC 1.14.15.16). Catalysed by vitamin D3 24-hydroxylase: CYP24A1.
  1-Acylglycerol <=> 1-Acyl-sn-glycerol 3-phosphate. ATP + 1-Acylglycerol <=> ADP + 1-Acyl-sn-glycerol 3-phosphate (R02757, EC 2.7.1.94). Catalysed by acylglycerol kinase: AGK (105511187).
  1-Acylglycerol <=> 1,2-Diacyl-sn-glycerol. Acyl-CoA + 1-Acylglycerol <=> CoA + 1,2-Diacyl-sn-glycerol (R03755, EC 2.3.1.22). Catalysed by 2-acylglycerol O-acyltransferase 3: MOGAT3; 2-acylglycerol O-acyltransferase 2: MOGAT2 (105511815); 2-acylglycerol O-acyltransferase 1: MOGAT1 (105518786).
  1-Acylglycerol <=> 1,2-Diacyl-sn-glycerol. 2,3-Dehydroacyl-CoA + 1-Acylglycerol <=> CoA + 1,2-Diacyl-sn-glycerol (R03756, EC 2.3.1.22). Catalysed by 2-acylglycerol O-acyltransferase 3: MOGAT3; 2-acylglycerol O-acyltransferase 2: MOGAT2; 2-acylglycerol O-acyltransferase 1: MOGAT1.
  Lactosylceramide <=> Globotriaosylceramide. H2O + Globotriaosylceramide <=> D-Galactose + Lactosylceramide (R05961, EC 3.2.1.22). Catalysed by alpha-galactosidase: GLA.
  Globotriaosylceramide <=> Globoside. H2O + Globoside <=> N-Acetyl-D-galactosamine + Globotriaosylceramide (R05963, EC 3.2.1.52). Catalysed by hexosaminidase: HEXA, HEXB.
  Globoside <=> Galactosylgloboside. UDP-D-galactose + Globoside <=> UDP + Galactosylgloboside (R05964, EC 2.4.1.-). Catalysed by beta-1,3-galactosyltransferase 5: B3GALT5.
  Galactosylgloboside <=> Monosialylgalactosylgloboside. CMP-N-acetylneuraminate + Galactosylgloboside <=> CMP + Monosialylgalactosylgloboside (R05967, EC 2.4.3.2). Catalysed by beta-galactoside alpha-2,3-sialyltransferase (sialyltransferase 4A): ST3GAL1; beta-galactoside alpha-2,3-sialyltransferase (sialyltransferase 4B): ST3GAL2.
  Monosialylgalactosylgloboside <=> V3(NeuAc)2-Gb5Cer. Monosialylgalactosylgloboside + CMP-N-acetylneuraminate <=> V3(NeuAc)2-Gb5Cer + CMP (R13175, EC 2.4.3.8). Catalysed by alpha-N-acetylneuraminate alpha-2,8-sialyltransferase (sialyltransferase 8A): ST8SIA1.
  Globoside <=> IV4-alpha-Gal-Gb4Cer. UDP-D-galactose + Globoside <=> UDP + IV4-alpha-Gal-Gb4Cer (R11376, EC 2.4.1.228). Catalysed by lactosylceramide 4-alpha-galactosyltransferase: A4GALT.
  IV4-alpha-Gal-Gb4Cer <=> NORint. UDP-N-acetyl-D-galactosamine + IV4-alpha-Gal-Gb4Cer <=> UDP + NORint (R11379, EC 2.4.1.79). Catalysed by galactosylgalactosylglucosylceramide beta-D-acetylgalactosaminyltransferase: B3GALNT1.
  NORint <=> NOR2 antigen. UDP-D-galactose + NORint <=> UDP + NOR2 antigen (R11377, EC 2.4.1.228). Catalysed by lactosylceramide 4-alpha-galactosyltransferase: A4GALT.
  Lactosylceramide <=> iGb3-Cer. UDP-D-galactose + Lactosylceramide <=> UDP + iGb3-Cer (R11320, EC 2.4.1.87). Catalysed by alpha-1,3-galactosyltransferase 2: A3GALT2 (105521438).
  GM3 <=> GM2. UDP-N-acetyl-D-galactosamine + GM3 <=> UDP + GM2 (R05939, EC 2.4.1.92). Catalysed by (N-Acetylneuraminyl)-galactosylglucosylceramide N-acetylgalactosaminyltransferase: B4GALNT1 (105500499).
  GM2 <=> GM1. UDP-D-galactose + GM2 <=> UDP + GM1 (R05941, EC 2.4.1.62). Catalysed by ganglioside galactosyltransferase: B3GALT4 (105514228).
  GM1 <=> GD1a. CMP-N-acetylneuraminate + GM1 <=> CMP + GD1a (R05942, EC 2.4.3.2). Catalysed by beta-galactoside alpha-2,3-sialyltransferase (sialyltransferase 4A): ST3GAL1; beta-galactoside alpha-2,3-sialyltransferase (sialyltransferase 4B): ST3GAL2.
  GD1a <=> GT1a. CMP-N-acetylneuraminate + GD1a <=> CMP + GT1a (R05943, EC 2.4.3.-). Catalysed by alpha-N-acetyl-neuraminate alpha-2,8-sialyltransferase (sialyltransferase 8E): ST8SIA5.
  GM2 <=> GM1. GM1 + H2O <=> GM2 + D-Galactose (R06010, EC 3.2.1.23). Catalysed by beta-galactosidase: GLB1.
  GM3 <=> GM2. GM2 + H2O <=> GM3 + N-Acetyl-D-galactosamine (R06004, EC 3.2.1.52). Catalysed by hexosaminidase: HEXA, HEXB.
  GD3 <=> GD2. UDP-N-acetyl-D-galactosamine + GD3 <=> UDP + GD2 (R05946, EC 2.4.1.92). Catalysed by (N-Acetylneuraminyl)-galactosylglucosylceramide N-acetylgalactosaminyltransferase: B4GALNT1.
  GD2 <=> GD1b. UDP-D-galactose + GD2 <=> UDP + GD1b (R05948, EC 2.4.1.62). Catalysed by ganglioside galactosyltransferase: B3GALT4.
  GD1b <=> GT1b. CMP-N-acetylneuraminate + GD1b <=> CMP + GT1b (R05949, EC 2.4.3.2). Catalysed by beta-galactoside alpha-2,3-sialyltransferase (sialyltransferase 4A): ST3GAL1; beta-galactoside alpha-2,3-sialyltransferase (sialyltransferase 4B): ST3GAL2.
  GT1b <=> GQ1b. CMP-N-acetylneuraminate + GT1b <=> CMP + GQ1b (R05950, EC 2.4.99.-). Catalysed by alpha-N-acetyl-neuraminate alpha-2,8-sialyltransferase (sialyltransferase 8E): ST8SIA5.
  GT3 <=> GT2. UDP-N-acetyl-D-galactosamine + GT3 <=> UDP + GT2 (R05952, EC 2.4.1.92). Catalysed by (N-Acetylneuraminyl)-galactosylglucosylceramide N-acetylgalactosaminyltransferase: B4GALNT1.
  GT2 <=> GT1c. UDP-D-galactose + GT2 <=> UDP + GT1c (R05953, EC 2.4.1.62). Catalysed by ganglioside galactosyltransferase: B3GALT4.
  Choline phosphate <=> Choline. Choline phosphate + H2O <=> Choline + Orthophosphate (R06871, EC 3.1.3.75). Catalysed by phosphoethanolamine/phosphocholine phosphatase: PHOSPHO1 (105524589).
  Phosphatidylethanolamine <=> Phosphatidate. Phosphatidylethanolamine + H2O <=> Ethanolamine + Phosphatidate (R02051, EC 3.1.4.4). Catalysed by phospholipase D1/2: PLD1, PLD2; phospholipase D3/4: PLD4, PLD3.
  Phosphatidylethanolamine <=> Phosphatidylserine. Phosphatidylethanolamine + L-Serine <=> Phosphatidylserine + Ethanolamine (R07376, EC 2.7.8.29). Catalysed by phosphatidylserine synthase 2: PTDSS2 (105503275).
  CDP-diacylglycerol <=> Phosphatidylglycerophosphate. CDP-diacylglycerol + sn-Glycerol 3-phosphate <=> CMP + Phosphatidylglycerophosphate (R01801, EC 2.7.8.5). Catalysed by CDP-diacylglycerol---glycerol-3-phosphate 3-phosphatidyltransferase: PGS1 (105521446).
  CDP-diacylglycerol + Phosphatidylglycerol <=> Cardiolipin. Phosphatidylglycerol + CDP-diacylglycerol <=> Cardiolipin + CMP (R02030, EC 2.7.8.41). Catalysed by cardiolipin synthase (CMP-forming): CRLS1 (105511006).
  D-Glucose 6-phosphate <=> D-Glucose. ATP + D-Glucose <=> ADP + D-Glucose 6-phosphate (R00299, EC 2.7.1.1, 2.7.1.2). Catalysed by hexokinase: HKDC1, HK1, HK2, HK3; glucokinase: GCK.
  D-Glucose 6-phosphate <=> D-Glucose. D-Glucose 6-phosphate + H2O <=> D-Glucose + Orthophosphate (R00303, EC 3.1.3.9). Catalysed by glucose-6-phosphatase: G6PC1, G6PC3, G6PC2.
  D-Glucose 6-phosphate <=> D-Fructose 6-phosphate (R00771, EC 5.3.1.9). Catalysed by glucose-6-phosphate isomerase: 105502640, GPI.
  D-Glucose 6-phosphate <=> 1D-myo-Inositol 3-phosphate (R07324, EC 5.5.1.4). Catalysed by myo-inositol-1-phosphate synthase: ISYNA1 (105500344).
  D-Ornithine <=> 5-Amino-2-oxopentanoic acid. D-Ornithine + H2O + Oxygen <=> 5-Amino-2-oxopentanoic acid + Ammonia + Hydrogen peroxide (R02457, EC 1.4.3.3). Catalysed by D-amino-acid oxidase: DAO.
  Lactosylceramide <=> Glucosylceramide. Lactosylceramide + H2O <=> Glucosylceramide + D-Galactose (R03355, EC 3.2.1.23). Catalysed by beta-galactosidase: GLB1.
  Lactosylceramide <=> GA2. UDP-N-acetyl-D-galactosamine + Lactosylceramide <=> UDP + GA2 (R05938, EC 2.4.1.92). Catalysed by (N-Acetylneuraminyl)-galactosylglucosylceramide N-acetylgalactosaminyltransferase: B4GALNT1.
  GA2 <=> Asialo-GM1. UDP-D-galactose + GA2 <=> UDP + Asialo-GM1 (R05956, EC 2.4.1.62). Catalysed by ganglioside galactosyltransferase: B3GALT4.
  Asialo-GM1 <=> GM1b. CMP-N-acetylneuraminate + Asialo-GM1 <=> CMP + GM1b (R05957, EC 2.4.3.2). Catalysed by beta-galactoside alpha-2,3-sialyltransferase (sialyltransferase 4A): ST3GAL1; beta-galactoside alpha-2,3-sialyltransferase (sialyltransferase 4B): ST3GAL2.
  GM1b <=> GD1c. CMP-N-acetylneuraminate + GM1b <=> CMP + GD1c (R05958). Catalysed by alpha-N-acetyl-neuraminate alpha-2,8-sialyltransferase (sialyltransferase 8E): ST8SIA5.
  Lactosylceramide <=> Lactosylceramide sulfate. 3'-Phosphoadenylyl sulfate + Lactosylceramide <=> Adenosine 3',5'-bisphosphate + Lactosylceramide sulfate (R12960, EC 2.8.2.11). Catalysed by galactosylceramide sulfotransferase: GAL3ST1.
  Lactosylceramide sulfate <=> Gangliotriaosylceramide-II3 sulfate. UDP-N-acetyl-D-galactosamine + Lactosylceramide sulfate <=> UDP + Gangliotriaosylceramide-II3 sulfate (R12962, EC 2.4.1.92). Catalysed by (N-Acetylneuraminyl)-galactosylglucosylceramide N-acetylgalactosaminyltransferase: B4GALNT1.
  Lactosylceramide sulfate <=> Gangliotriaosylceramide-II3 sulfate. Gangliotriaosylceramide-II3 sulfate + H2O <=> Lactosylceramide sulfate + N-Acetyl-D-galactosamine (R12963, EC 3.2.1.52). Catalysed by hexosaminidase: HEXA, HEXB.
  Lactosylceramide <=> Lactosylceramide sulfate. Lactosylceramide sulfate + H2O <=> Lactosylceramide + Sulfate (R12961, EC 3.1.6.8). Catalysed by arylsulfatase A: ARSA.
  Glutathione <=> Cys-Gly. Glutathione + H2O <=> Cys-Gly + L-Glutamate (R00494, EC 3.4.19.13). Catalysed by gamma-glutamyltranspeptidase / glutathione hydrolase: GGT7 (105502563), GGT6 (105523519); gamma-glutamyltranspeptidase / glutathione hydrolase / leukotriene-C4 hydrolase: 105500443.
  Cys-Gly <=> Glycine + L-Cysteine. Cys-Gly + H2O <=> L-Cysteine + Glycine (R00899, EC 3.4.11.1, 3.4.11.2). Catalysed by aminopeptidase N: ANPEP (105516203); cytosol aminopeptidase: LAP3 (105516564).
  Glutathione <=> (5-L-Glutamyl)-L-amino acid. Glutathione + L-Amino acid <=> Cys-Gly + (5-L-Glutamyl)-L-amino acid (R01262, EC 2.3.2.2). Catalysed by gamma-glutamyltranspeptidase / glutathione hydrolase: GGT7, GGT6; gamma-glutamyltranspeptidase / glutathione hydrolase / leukotriene-C4 hydrolase: 105500443.
  (5-L-Glutamyl)-L-amino acid <=> 5-Oxoproline. (5-L-Glutamyl)-L-amino acid <=> 5-Oxoproline + L-Amino acid (R03749, EC 4.3.2.9). Catalysed by gamma-glutamylcyclotransferase: GGCT.
  Glutathione <=> R-S-Glutathione. RX + Glutathione <=> Halide + R-S-Glutathione (R03522, EC 2.5.1.18). Catalysed by glutathione S-transferase: MGST3 (105505517), 105513719, GSTM3 (105516056), 105516058, 105516060, GSTM4 (105516061), 105519994, MGST1 (105520671), MGST2 (105521576), GSTO1 (105522749), 105524315, GSTA4 (105524818), 105524819, 105524820, GSTA3 (105524822), 105525270, 105525271, GSTT2B (105525272), 105525274, 105525815; prostaglandin-H2 D-isomerase / glutathione transferase: HPGDS (105505120); glutathione S-transferase kappa 1: GSTK1 (105511246); glutathione S-transferase P: GSTP1 (105512082); glutathione transferase: LANCL1 (105504767).
  R-S-Glutathione <=> R-S-Cysteinylglycine. R-S-Glutathione + H2O <=> R-S-Cysteinylglycine + L-Glutamate (R03916, EC 2.3.2.2). Catalysed by gamma-glutamyltranspeptidase / glutathione hydrolase: GGT7, GGT6; gamma-glutamyltranspeptidase / glutathione hydrolase / leukotriene-C4 hydrolase: 105500443.
  R-S-Cysteinylglycine <=> S-Substituted L-cysteine. R-S-Cysteinylglycine + H2O <=> S-Substituted L-cysteine + Glycine (R04951, EC 3.4.11.1, 3.4.11.2). Catalysed by aminopeptidase N: ANPEP; cytosol aminopeptidase: LAP3.
  S-Substituted L-cysteine <=> S-Substituted N-acetyl-L-cysteine. Acetyl-CoA + S-Substituted L-cysteine <=> CoA + S-Substituted N-acetyl-L-cysteine (R04950, EC 2.3.1.80). Catalysed by N-acetyltransferase 8: 105514053.
  Glutathione disulfide <=> Glutathione. 2 Glutathione + NADP+ <=> Glutathione disulfide + NADPH + H+ (R00115, EC 1.8.1.7). Catalysed by glutathione reductase (NADPH): GSR (105513624).
  Glutathione <=> 5-Oxoproline + Cys-Gly. Glutathione <=> Cys-Gly + 5-Oxoproline (R11861, EC 4.3.2.7). Catalysed by glutathione-specific gamma-glutamylcyclotransferase: CHAC2 (105517844), CHAC1 (105522225).
  Glutathione disulfide <=> Glutathione. Hydrogen peroxide + 2 Glutathione <=> Glutathione disulfide + 2 H2O (R00274, EC 1.11.1.9). Catalysed by glutathione peroxidase: GPX7 (105500676), GPX3 (105504243), GPX1 (105509705), GPX8 (105509872), GPX5 (105513851), GPX6 (105513852), GPX2 (105517271).
  Glutathione disulfide <=> Glutathione. Lipid hydroperoxide + 2 Glutathione <=> Lipid + Glutathione disulfide + 2 H2O (R03167, EC 1.11.1.12). Catalysed by phospholipid-hydroperoxide glutathione peroxidase: GPX4 (105527614).
  Glutathione disulfide <=> Glutathione. 2 Glutathione + ROOH <=> Glutathione disulfide + H2O + ROH (R12578, EC 1.11.1.27). Catalysed by peroxiredoxin 6: 105500936, 105510988, PRDX6.
  Lc4Cer <=> 3'-isoLM1. CMP-N-acetylneuraminate + Lc4Cer <=> CMP + 3'-isoLM1 (R06153, EC 2.4.3.6). Catalysed by N-acetyllactosaminide alpha-2,3-sialyltransferase (sialyltransferase 6): ST3GAL3 (105514310); beta-galactoside alpha-2,3-sialyltransferase (sialyltransferase 4C): ST3GAL4 (105506485).
  3'-isoLM1 <=> Fuc-3'-isoLM1. GDP-L-fucose + 3'-isoLM1 <=> GDP + Fuc-3'-isoLM1 (R06165, EC 2.4.1.65). Catalysed by galactoside 3(4)-fucosyltransferase 3: 105512866, 105512868.
  Lc4Cer <=> IV2Fuc-Lc4Cer. GDP-L-fucose + Lc4Cer <=> GDP + IV2Fuc-Lc4Cer (R06156, EC 2.4.1.69). Catalysed by galactoside 2-L-fucosyltransferase 1/2: FUT1 (105514796), FUT2 (105514799), 105514801.
  IV2Fuc-Lc4Cer <=> IV2Fuc,III4Fuc-Lc4Cer. GDP-L-fucose + IV2Fuc-Lc4Cer <=> GDP + IV2Fuc,III4Fuc-Lc4Cer (R06163, EC 2.4.1.65). Catalysed by galactoside 3(4)-fucosyltransferase 3: 105512866, 105512868.
  IV2Fuc-Lc4Cer <=> Type IB glycolipid. UDP-D-galactose + IV2Fuc-Lc4Cer <=> UDP + Type IB glycolipid (R06168, EC 2.4.1.37). Catalysed by histo-blood group ABO system transferase: ABO (105503987).
  Type IB glycolipid <=> BLeb glycolipid. GDP-L-fucose + Type IB glycolipid <=> GDP + BLeb glycolipid (R06164, EC 2.4.1.65). Catalysed by galactoside 3(4)-fucosyltransferase 3: 105512866, 105512868.
  Lc4Cer <=> (Gal)3 (Glc)1 (GlcNAc)1 (Cer)1. UDP-D-galactose + Lc4Cer <=> UDP + G00038 (R06169, EC 2.4.1.87). Catalysed by N-acetyllactosaminide 3-alpha-galactosyltransferase: 105501452.
  (Gal)3 (Glc)1 (GlcNAc)1 (Cer)1 <=> Type IB glycolipid. GDP-L-fucose + G00038 <=> GDP + Type IB glycolipid (R06170, EC 2.4.1.69). Catalysed by galactoside 2-L-fucosyltransferase 1/2: FUT1, FUT2, 105514801.
  Paragloboside <=> nLc5Cer. UDP-N-acetyl-D-glucosamine + Paragloboside <=> UDP + nLc5Cer (R05975, EC 2.4.1.149). Catalysed by N-acetyllactosaminide beta-1,3-N-acetylglucosaminyltransferase: B3GNT2 (105522332); beta-1,3-N-acetylglucosaminyltransferase 3: B3GNT3 (105500325); beta-1,3-N-acetylglucosaminyltransferase 4: B3GNT4 (105516324).
  nLc5Cer <=> nLc6Cer. UDP-D-galactose + nLc5Cer <=> UDP + nLc6Cer (R06033, EC 2.4.1.-). Catalysed by beta-1,4-galactosyltransferase 1: B4GALT1; beta-1,4-galactosyltransferase 3: B4GALT3; beta-1,4-galactosyltransferase 4: B4GALT4.
  nLc6Cer <=> (Gal)3 (Glc)1 (GlcNAc)3 (Cer)1. UDP-N-acetyl-D-glucosamine + nLc6Cer <=> UDP + G00077 (R06189, EC 2.4.1.150). Catalysed by N-acetyllactosaminide beta-1,6-N-acetylglucosaminyltransferase: GCNT2 (105526628), 105526629, 105526805.
  Paragloboside <=> IV3Gala-nLc4-Cer. UDP-D-galactose + Paragloboside <=> UDP + IV3Gala-nLc4-Cer (R05978, EC 2.4.1.87). Catalysed by N-acetyllactosaminide 3-alpha-galactosyltransferase: 105501452.
  IV3Gala-nLc4-Cer <=> Type II B antigen. GDP-L-fucose + IV3Gala-nLc4-Cer <=> GDP + Type II B antigen (R06027, EC 2.4.1.-). Catalysed by galactoside 2-L-fucosyltransferase 1/2: FUT1, FUT2, 105514801.
  Type II B antigen <=> III3,IV2Fuca,IV3Gala-nLc4-Cer. Type II B antigen + GDP-L-fucose <=> III3,IV2Fuca,IV3Gala-nLc4-Cer + GDP (R13174, EC 2.4.1.65). Catalysed by galactoside 3(4)-fucosyltransferase 3: 105512866, 105512868.
  Paragloboside <=> IV2Fuc-nLc4Cer. GDP-L-fucose + Paragloboside <=> GDP + IV2Fuc-nLc4Cer (R06024, EC 2.4.1.69). Catalysed by galactoside 2-L-fucosyltransferase 1/2: FUT1, FUT2, 105514801.
  IV2Fuc-nLc4Cer <=> Type II B antigen. UDP-D-galactose + IV2Fuc-nLc4Cer <=> UDP + Type II B antigen (R06029, EC 2.4.1.37). Catalysed by histo-blood group ABO system transferase: ABO.
  IV2Fuc-nLc4Cer <=> III3,IV2Fuc-nLc4Cer. GDP-L-fucose + IV2Fuc-nLc4Cer <=> GDP + III3,IV2Fuc-nLc4Cer (R06095, EC 2.4.1.152, 2.4.1.65). Catalysed by galactoside 3(4)-fucosyltransferase 3: 105512866, 105512868; 4-galactosyl-N-acetylglucosaminide 3-alpha-L-fucosyltransferase: FUT9 (105521130); galactoside alpha-1,3-fucosyltransferase 5: 105512870.
  Paragloboside <=> III3Fuc-nLc4Cer. GDP-L-fucose + Paragloboside <=> GDP + III3Fuc-nLc4Cer (R06025, EC 2.4.1.152, 2.4.1.65). Catalysed by galactoside 3(4)-fucosyltransferase 3: 105512866, 105512868; 4-galactosyl-N-acetylglucosaminide 3-alpha-L-fucosyltransferase: FUT9; galactoside alpha-1,3-fucosyltransferase 5: 105512870.
  Paragloboside <=> IV4Gala-nLc4-Cer. UDP-D-galactose + Paragloboside <=> UDP + IV4Gala-nLc4-Cer (R11375, EC 2.4.1.228). Catalysed by lactosylceramide 4-alpha-galactosyltransferase: A4GALT.
  Paragloboside <=> PX2. UDP-N-acetyl-D-galactosamine + Paragloboside <=> UDP + PX2 (R11378, EC 2.4.1.79). Catalysed by galactosylgalactosylglucosylceramide beta-D-acetylgalactosaminyltransferase: B3GALNT1.
  L-Fucose <=> L-Fucono-1,5-lactone. L-Fucose + NAD+ <=> L-Fucono-1,5-lactone + NADH + H+ (R08926, EC 1.1.1.122). Catalysed by D-threo-aldose 1-dehydrogenase: HSD17B14.
  Dolichyl diphosphate <=> Dolichyl phosphate. Dolichyl diphosphate + H2O <=> Dolichyl phosphate + Orthophosphate (R01004, EC 3.6.1.43). Catalysed by dolichyldiphosphatase: DOLPP1 (105504032).
  Peptide <=> L-Proline. Peptide + H2O <=> L-Proline + Peptide (R00135, EC 3.4.11.5). Catalysed by cytosol aminopeptidase: LAP3.
  Pyridoxal <=> Pyridoxal phosphate. Pyridoxal phosphate + H2O <=> Pyridoxal + Orthophosphate (R00173, EC 3.1.3.74). Catalysed by pyridoxal phosphate phosphatase PHOSPHO2: PHOSPHO2.
  P1,P3-Bis(5'-adenosyl) triphosphate <=> ADP. P1,P3-Bis(5'-adenosyl) triphosphate + H2O <=> ADP + AMP (R00187, EC 3.6.1.29). Catalysed by bis(5'-adenosyl)-triphosphatase: FHIT (105515399); ectonucleotide pyrophosphatase/phosphodiesterase family member 4: ENPP4 (105524873).
  4-Hydroxy-2-oxoglutarate <=> Glyoxylate. 4-Hydroxy-2-oxoglutarate <=> Pyruvate + Glyoxylate (R00470, EC 4.1.3.16). Catalysed by 4-hydroxy-2-oxoglutarate aldolase: HOGA1.
  L-Asparagine <=> L-Aspartate. L-Asparagine + H2O <=> L-Aspartate + Ammonia (R00485, EC 3.5.1.1). Catalysed by L-asparaginase / beta-aspartyl-peptidase: ASRGL1 (105512278).
  L-Asparagine <=> L-Aspartate. ATP + L-Aspartate + L-Glutamine + H2O <=> AMP + Diphosphate + L-Asparagine + L-Glutamate (R00578, EC 6.3.5.4). Catalysed by asparagine synthase (glutamine-hydrolysing): ASNS (105512671).
  ITP <=> IDP. ITP + H2O <=> IDP + Orthophosphate (R00719, EC 3.6.1.5). Catalysed by apyrase: ENTPD3, ENTPD1, ENTPD8.
  IDP <=> IMP. IDP + H2O <=> IMP + Orthophosphate (R00961, EC 3.6.1.5, 3.6.1.6, 3.6.1.64). Catalysed by apyrase: ENTPD3, ENTPD1, ENTPD8; ectonucleoside triphosphate diphosphohydrolase 5/6: ENTPD5, ENTPD6; soluble calcium-activated nucleotidase 1: CANT1; ectonucleoside triphosphate diphosphohydrolase 4: ENTPD4; U8 snoRNA-decapping enzyme: NUDT16 (105505740).
  ITP <=> IMP. ITP + H2O <=> IMP + Diphosphate (R00720, EC 3.6.1.66). Catalysed by XTP/dITP diphosphohydrolase: ITPA.
  ITP <=> IDP. ATP + IDP <=> ADP + ITP (R00722, EC 2.7.4.6). Catalysed by nucleoside-diphosphate kinase: NME7, 105507198, NME6, NME3, 105524636, NME4, 105527449.
  Ethanol <=> Acetaldehyde. Ethanol + NADP+ <=> Acetaldehyde + NADPH + H+ (R00746, EC 1.1.1.2). Catalysed by alcohol dehydrogenase (NADP+): AKR1A1.
  Ethanol <=> Acetaldehyde. Ethanol + NAD+ <=> Acetaldehyde + NADH + H+ (R00754, EC 1.1.1.1). Catalysed by S-(hydroxymethyl)glutathione dehydrogenase / alcohol dehydrogenase: ADH5; alcohol dehydrogenase 1/7: 105505245, 105512658, 105512659, ADH7; alcohol dehydrogenase 4: ADH4.
  D-Sorbitol <=> D-Fructose. D-Sorbitol + NAD+ <=> D-Fructose + NADH + H+ (R00875, EC 1.1.1.14). Catalysed by L-iditol 2-dehydrogenase: SORD.
  beta-Alanyl-L-arginine <=> beta-Alanine. ATP + L-Arginine + beta-Alanine <=> ADP + Orthophosphate + beta-Alanyl-L-arginine (R00912, EC 6.3.2.11). Catalysed by carnosine synthase: CARNS1.
  P1,P4-Bis(5'-uridyl) tetraphosphate <=> UTP. P1,P4-Bis(5'-uridyl) tetraphosphate + H2O <=> UTP + UMP (R00969, EC 3.6.1.17). Catalysed by bis(5'-nucleosidyl)-tetraphosphatase: NUDT2.
  Dolichyl phosphate D-mannose <=> GDP-mannose + Dolichyl phosphate. GDP-mannose + Dolichyl phosphate <=> GDP + Dolichyl phosphate D-mannose (R01009, EC 2.4.1.83). Catalysed by dolichol-phosphate mannosyltransferase: DPM1 (105518390); dolichol phosphate-mannose biosynthesis regulatory protein: DPM2; dolichol-phosphate mannosyltransferase subunit 3: DPM3 (105502024), 105509450.
  D-Ribose <=> D-Ribose 5-phosphate. ATP + D-Ribose <=> ADP + D-Ribose 5-phosphate (R01051, EC 2.7.1.15). Catalysed by ribokinase: RBKS (105521936).
  ADP-ribose <=> D-Ribose 5-phosphate. ADP-ribose + H2O <=> AMP + D-Ribose 5-phosphate (R01054, EC 3.6.1.13, 3.6.1.53). Catalysed by manganese-dependent ADP-ribose/CDP-alcohol diphosphatase: ADPRM (105505425); ADP-ribose diphosphatase / 8-oxo-dGDP phosphatase / ADP-D-ribose pyrophosphorylase: NUDT5 (105506182); ADP-ribose diphosphatase: NUDT9 (105518714).
  Histamine <=> L-Histidine. L-Histidine <=> Histamine + CO2 (R01167, EC 4.1.1.22). Catalysed by histidine decarboxylase: HDC (105502201).
  P1,P4-Bis(5'-guanosyl) tetraphosphate <=> GTP. P1,P4-Bis(5'-guanosyl) tetraphosphate + H2O <=> GTP + GMP (R01232, EC 3.6.1.17). Catalysed by bis(5'-nucleosidyl)-tetraphosphatase: NUDT2.
  2-Oxosuccinamate <=> Oxaloacetate. 2-Oxosuccinamate + H2O <=> Oxaloacetate + Ammonia (R00348, EC 3.5.1.3). Catalysed by omega-amidase: NIT2.
